HepG2 (SysBioChalmers/EnzymeConstrained_humanModels): Aminoacyl-tRNA biosynthesis
Organism: an organism or community that the file does not name
21 reactions and 39 genes.

reaction | equation | compartment | EC | gene rule | PMID
HMR_5130 | ATP + tRNA(tyr) + tyrosine → AMP + L-tyrosyl-tRNA(tyr) + PPi | cytosol | 6.1.1.1 | YARS or YARS2 | -
HMR_5131 | alanine + ATP + tRNA(ala) → AMP + L-alanyl-tRNA(ala) + PPi | cytosol | 6.1.1.7 | AARS or AARS2 | -
HMR_5132 | arginine + ATP + tRNA(arg) → AMP + L-arginyl-tRNA(arg) + PPi | cytosol | 6.1.1.19 | RARS or RARS2 | -
HMR_5133 | asparagine + ATP + tRNA(asn) → AMP + L-asparaginyl-tRNA(asn) + PPi | cytosol | 6.1.1.22 | NARS or NARS2 | -
HMR_5134 | aspartate + ATP + tRNA(asp) → AMP + L-aspartyl-tRNA(asp) + PPi | cytosol | 6.1.1.12 | DARS or DARS2 | -
HMR_5135 | ATP + cysteine + tRNA(cys) → AMP + L-cysteinyl-tRNA(cys) + PPi | cytosol | 6.1.1.16 | CARS or CARS2 | -
HMR_5136 | ATP + glutamine + tRNA(gln) → AMP + L-glutaminyl-tRNA(gln) + PPi | cytosol | 6.1.1.18 | QARS | -
HMR_5137 | ATP + glutamate + tRNA(glu) → AMP + L-glutamyl-tRNA(glu) + PPi | cytosol | 6.1.1.17 | EARS2 or EPRS | -
HMR_5138 | ATP + glycine + tRNA(gly) → AMP + glycyl-tRNA(gly) + PPi | cytosol | 6.1.1.14 | GARS | -
HMR_5139 | ATP + histidine + tRNA(his) → AMP + L-histidyl-tRNA(his) + PPi | cytosol | 6.1.1.21 | HARS2 or HARS | -
HMR_5140 | ATP + isoleucine + tRNA(ile) → AMP + L-isoleucyl-tRNA(ile) + PPi | cytosol | 6.1.1.5 | IARS2 or IARS | -
HMR_5141 | ATP + leucine + tRNA(leu) → AMP + L-leucyl-tRNA(leu) + PPi | cytosol | 6.1.1.4 | LARS2 or LARS | -
HMR_5142 | ATP + lysine + tRNA(lys) → AMP + L-lysyl-tRNA(lys) + PPi | cytosol | 6.1.1.6 | KARS | -
HMR_5143 | ATP + methionine + tRNA(met) → AMP + L-methionyl-tRNA(met) + PPi | cytosol | 6.1.1.10 | MARS or MARS2 | -
HMR_5144 | 10-formyl-THF + L-methionyl-tRNA(met) → N-formylmethionyl-tRNA + THF | cytosol | 2.1.2.9 | MTFMT | -
HMR_5145 | ATP + phenylalanine + tRNA(phe) → AMP + L-phenylalanyl-tRNA(phe) + PPi | cytosol | 6.1.1.20 | FARSB or FARS2 or FARSA | -
HMR_5146 | ATP + proline + tRNA(pro) → AMP + L-prolyl-tRNA(pro) + PPi | cytosol | 6.1.1.15 | EPRS or PARS2 | -
HMR_5147 | ATP + serine + tRNA(ser) → AMP + L-seryl-tRNA(ser) + PPi | cytosol | 6.1.1.11 | SARS or SARS2 | -
HMR_5148 | ATP + threonine + tRNA(thr) → AMP + L-threonyl-tRNA(thr) + PPi | cytosol | 6.1.1.3 | TARS or TARS2 or TARSL2 | -
HMR_5149 | ATP + tRNA(trp) + tryptophan → AMP + L-tryptophanyl-tRNA(trp) + PPi | cytosol | 6.1.1.2 | WARS2 or WARS | -
HMR_5150 | ATP + tRNA(val) + valine → AMP + L-valyl-tRNA(val) + PPi | cytosol | 6.1.1.9 | VARS2 or VARS | -

Genes: YARS, YARS2, AARS, AARS2, RARS, RARS2, NARS, NARS2, DARS, DARS2, CARS, CARS2, QARS, EARS2, EPRS, GARS, HARS2, HARS, IARS2, IARS, LARS2, LARS, KARS, MARS, MARS2, MTFMT, FARSB, FARS2, FARSA, PARS2, SARS, SARS2, TARS, TARS2, TARSL2, WARS2, WARS, VARS2, VARS